TCA cycle in an organism or community that the file does not name
Subsystem of SRR9220429.asm1 (Gibbons-Lab/2021_microbiome_course_data), a genome-scale metabolic model of an organism or community that the file does not name. It holds 5 reactions and 12 genes.
The model file names no subsystems; reactions are grouped by the subsystem or pathway that their identifiers have in BiGG, VMH, KEGG or MetaCyc, so a group may be only a fragment of its pathway.

- Fumarate + Menaquinol 6 → Menaquinone 6 + Succinate in the cytosol. FRD5 (EC 1.3.99.1), encoded by k141_1362_22.
- 2-Oxoglutarate + CoA + Oxidized ferredoxin → H+ + CO2 + Reduced ferredoxin + Succinyl-CoA in the cytosol. 2-oxoglutarate synthase (rev) (EC 1.2.7.3), encoded by k141_1173_1 and k141_1173_2.
- ATP + Bicarbonate + Pyruvate → ADP + H+ + Oxaloacetate + Phosphate in the cytosol. Pyruvate carboxylase (EC 6.4.1.1), encoded by k141_2943_2 or k141_3396_2 or (k141_2943_2 and k141_3396_3).
- Dihydrolipoamide + NAD+ → H+ + Lipoamide + NADH in the cytosol. Pyruvate dehydrogenase (dihydrolipoamide dehydrogenase) reversible (EC 1.8.1.4), encoded by k141_122_6 or k141_1765_66 or k141_2656_2 or k141_501_25 or k141_644_47.
- 2-Oxoglutarate + H+ + Lipoamide ⇌ CO2 + S Succinyldihydrolipoamide in the cytosol. Oxoglutarate dehydrogenase (lipoamide) (EC 1.2.4.2), encoded by k141_1828_25.

Genes: k141_1828_25, k141_1362_22, k141_1173_1, k141_1173_2, k141_2943_2, k141_3396_2, k141_3396_3, k141_122_6, k141_1765_66, k141_2656_2, k141_501_25, k141_644_47